Inorganic Ion Transport and Metabolism in Micromonospora aurantiaca ATCC 27029
Subsystem of KBase model GCF_000145235.1, a genome-scale metabolic model of Micromonospora aurantiaca ATCC 27029. It holds 11 reactions and 16 genes.
The model file names no subsystems; reactions are grouped by the subsystem or pathway that their identifiers have in BiGG, VMH, KEGG or MetaCyc, so a group may be only a fragment of its pathway.

1. nitrite transport in via proton symport, reversible
   H+ [extracellular space] + Nitrite [extracellular space] ⇌ H+ [cytosol] + Nitrite [cytosol]
   Genes: MICAU_RS27225

2. Cadmium-translocating P-type ATPase, EC 3.6.3.3, 3.6.3.46, 3.A.3.-.-
   H2O [cytosol] + ATP [cytosol] + Cd2+ [cytosol] → ADP [cytosol] + Phosphate [cytosol] + H+ [cytosol] + Cd2+ [extracellular space]
   Genes: MICAU_RS18010 and MICAU_RS02890

3. FMNH2-dependent monooxygenase (sulfoacetate)
   O2 + FMNH2 + Sulfoacetate → H2O + Glyoxalate + FMN + H+ + Sulfite  (cytosol)
   Genes: MICAU_RS17830

4. phosphate-transporting ATPase, EC 3.6.3.27, 3.A.1.7.-, 7.3.2.1
   H2O [cytosol] + ATP [cytosol] + Phosphate [extracellular space] ⇌ ADP [cytosol] + 2 Phosphate [cytosol] + H+ [cytosol]
   Genes: MICAU_RS28560 and MICAU_RS28565 and MICAU_RS28570 and MICAU_RS28555

5. zinc transport via ABC system, EC 3.A.1.15.-, 7.2.2.s
   H2O [cytosol] + ATP [cytosol] + Zn2+ [extracellular space] → ADP [cytosol] + Phosphate [cytosol] + Zn2+ [cytosol] + H+ [cytosol]
   Genes: MICAU_RS20195 and MICAU_RS24030 and MICAU_RS24025 and MICAU_RS24035 and MICAU_RS20185

6. K(+)-importing ATPase, EC 3.6.3.10, 3.6.3.12, 7.2.2.d
   H2O [cytosol] + ATP [cytosol] + K+ [extracellular space] → ADP [cytosol] + Phosphate [cytosol] + H+ [cytosol] + K+ [cytosol]
   Genes: MICAU_RS02990 or MICAU_RS02985 or MICAU_RS02995

7. FMN-dependent monooxygenase (taurine), EC 1.14.14.5
   O2 + Taurine + FMNH2 → H2O + FMN + H+ + Sulfite + Aminoacetaldehyde  (cytosol)
   Genes: MICAU_RS17830

8. ATP phosphohydrolase (ferric-ion-transporting), EC 3.6.3.30, 7.2.2.e
   H2O [cytosol] + ATP [cytosol] + fe3 [extracellular space] → ADP [cytosol] + Phosphate [cytosol] + H+ [cytosol] + fe3 [cytosol]

9. Mercury (Hg+2) ABC transporter
   H2O [cytosol] + ATP [cytosol] + Hg2+ [cytosol] → ADP [cytosol] + Phosphate [cytosol] + H+ [cytosol] + Hg2+ [extracellular space]
   Genes: MICAU_RS18010 and MICAU_RS02890

10. FMNH2-dependent monooxygenase (ethanesulfonate)
   O2 + FMNH2 + ethanesulfonate → H2O + FMN + H+ + Acetaldehyde + Sulfite  (cytosol)
   Genes: MICAU_RS17830

11. FMNH2-dependent monooxygenase, EC 1.14.14.5
   O2 + FMNH2 + Isethionate → H2O + FMN + H+ + Sulfite + Glycolaldehyde  (cytosol)
   Genes: MICAU_RS17830